EMBL GEMs Porphyromonas endodontalis ATCC 35406: Amino acids and related molecules
Organism: Porphyromonas endodontalis ATCC 35406
4 reactions and 2 genes.
The model file names no subsystems; reactions are grouped by the subsystem or pathway that their identifiers have in BiGG, VMH, KEGG or MetaCyc, so a group may be only a fragment of its pathway.

reaction | equation | compartment | EC | gene rule | PMID
IZPN_1: Imidazolonepropionase | H2O + 4-Imidazolone-5-propanoate → N-Formimidoyl-L-glutamate | cytosol | 3.5.2, 3.5.2.7 | hutI [WP_004332640_1] | -
SHSL3: O succinylhomoserine lyase  methanethiol | O-Succinyl-L-homoserine + Methanethiol → H+ + L-Methionine + Succinate | cytosol | 4.2.99.9 | - | -
METSR_R2: L methionine R oxide  H2O2 | Hydrogen peroxide + L-Methionine → H2O + L methionine R oxide | cytosol | - | msrB [WP_004334084_1] | -
METSR_R1: L methionine R oxide reductase  trdrd | Reduced thioredoxin + L methionine R oxide → H2O + L-Methionine + Oxidized thioredoxin | cytosol | - | msrB [WP_004334084_1] | -